One subsystem of Lactobacillus reuteri strain 114h (Tjmoutinho/Lactobacillus), a genome-scale metabolic model of Limosilactobacillus reuteri: 3 reactions and 3 genes.
The model file names no subsystems; reactions are grouped by the subsystem or pathway that their identifiers have in BiGG, VMH, KEGG or MetaCyc, so a group may be only a fragment of its pathway.

- beta-Alanyl-CoA <=> NH3 + Acrylyl-CoA in the cytosol. beta-alanyl-CoA ammonia-lyase (acryloyl-CoA-forming) (EC 4.3.1.6), encoded by 1598_._325_._peg_._2221.
- L-Aspartate + H+ => CO2 + beta-Alanine in the cytosol. L-aspartate 1-carboxy-lyase (beta-alanine-forming) (EC 4.1.1.11, 4.1.1.15), encoded by 1598_._325_._peg_._1897.
- NADH + 2 H+ + beta-Alanine <=> H2O + NAD + 3-Aminopropanal in the cytosol. 3-aminopropanal:NAD+ oxidoreductase (EC 1.2.1.-, 1.2.1.19, 1.2.1.3), encoded by 1598_._325_._peg_._93.

Subsystem: beta-Alanine metabolism